filtered-Reactions.tbl (DriesClose/Validation-PaRMMoSaHN): 2-carboxy-1,4-naphthoquinol biosynthesis
Organism: an organism or community that the file does not name
7 reactions and 6 genes.

reaction | equation | compartment | EC | gene rule | PMID
Chorismate hydroxymutase | Chorismate ⇌ Isochorismate | cytosol | 5.4.4.2 | KDHFCO_09455 | -
2-succinyl-5-enolpyruvyl-6-hydroxy-3-cyclohexene-1-carboxylate synthase | H+ + 2-Oxoglutarate + Isochorismate → CO2 + 2-Succinyl-5-enolpyruvyl-6-hydroxy-3-cyclohexene-1-carboxylate | cytosol | 2.2.1.9 | KDHFCO_09460 | -
2-succinyl-6-hydroxy-2,4-cyclohexadiene-1-carboxylate synthase | 2-Succinyl-5-enolpyruvyl-6-hydroxy-3-cyclohexene-1-carboxylate → Pyruvate + SHCHC | cytosol | 4.2.99.20 | KDHFCO_09465 | -
(1R,6R)-6-hydroxy-2-succinylcyclohexa-2,4-diene-1-carboxylate hydrolyase (2-succinylbenzoate-forming) | SHCHC → H2O + Succinylbenzoate | cytosol | 4.2.1.113 | KDHFCO_09480 | -
O-Succinylbenzoate:CoA ligase (AMP-forming) | ATP + CoA + Succinylbenzoate → PPi + H+ + AMP + Succinylbenzoyl-CoA | cytosol | 6.2.1.26 | KDHFCO_09475 | -
O-Succinylbenzoyl-CoA 1,4-dihydroxy-2-naphthoate-lyase | Succinylbenzoyl-CoA → CoA + 1-4-Dihydroxy-2-naphthoate | cytosol | 4.1.3.36 | KDHFCO_09470 | -
4-(2-carboxyphenyl)-4-oxobutanoyl-CoA dehydratase (cyclizing) | H+ + Succinylbenzoyl-CoA → H2O + 1,4-Dihydroxy-2-naphthoyl-CoA | cytosol | 4.1.3.36 | KDHFCO_09470 | -